Pathway: 2-Oxocarboxylic acid metabolism - Actinomyces massiliensis
KEGG pathway amas01210
Organism: Actinomyces massiliensis (Prokaryotes > Bacteria > Actinomycetota > Actinomyces)
The steps and any description are KEGG's general ones. This genome's genes are matched to them by orthology.
Class: Pathway map

Valine/isoleucine biosynthesis, pyruvate => valine / 2-oxobutanoate => isoleucine (module M00019, complete in this genome)
1. Pyruvate => (S)-2-Acetolactate. (S)-2-Acetolactate + CO2 <=> 2 Pyruvate (R00226, EC 2.2.1.6). Catalysed by acetolactate synthase I/II/III large subunit: QU670_06085; acetolactate synthase I/III small subunit: ilvN (QU670_06090).
2. (S)-2-Acetolactate <=> 3-Hydroxy-3-methyl-2-oxobutanoic acid (R05071, EC 1.1.1.86). Catalysed by ketol-acid reductoisomerase: ilvC (QU670_06095).
3. 3-Hydroxy-3-methyl-2-oxobutanoic acid => (R)-2,3-Dihydroxy-3-methylbutanoate. (R)-2,3-Dihydroxy-3-methylbutanoate + NADP+ <=> 3-Hydroxy-3-methyl-2-oxobutanoic acid + NADPH + H+ (R04440, EC 1.1.1.86). Catalysed by ketol-acid reductoisomerase: ilvC.
* Alternative to steps 2-3: (S)-2-Acetolactate => (R)-2,3-Dihydroxy-3-methylbutanoate. (R)-2,3-Dihydroxy-3-methylbutanoate + NADP+ <=> (S)-2-Acetolactate + NADPH + H+ (R04439, EC 1.1.1.86). Catalysed by ketol-acid reductoisomerase: ilvC.
4. (R)-2,3-Dihydroxy-3-methylbutanoate => 3-Methyl-2-oxobutanoic acid. (R)-2,3-Dihydroxy-3-methylbutanoate <=> 3-Methyl-2-oxobutanoic acid + H2O (R04441, EC 4.2.1.9). Catalysed by dihydroxy-acid dehydratase: ilvD (QU670_12245).
5. 3-Methyl-2-oxobutanoic acid <=> L-Valine. L-Valine + 2-Oxoglutarate <=> 3-Methyl-2-oxobutanoic acid + L-Glutamate (R01214, EC 2.6.1.42). Catalysed by branched-chain amino acid aminotransferase: QU670_06105.
6. New starting compound: 2-Oxobutanoate => (S)-2-Aceto-2-hydroxybutanoate. Pyruvate + 2-Oxobutanoate <=> (S)-2-Aceto-2-hydroxybutanoate + CO2 (R08648, EC 2.2.1.6). Catalysed by acetolactate synthase I/II/III large subunit: QU670_06085; acetolactate synthase I/III small subunit: ilvN.
7. (S)-2-Aceto-2-hydroxybutanoate <=> (R)-3-Hydroxy-3-methyl-2-oxopentanoate (R05069, EC 1.1.1.86). Catalysed by ketol-acid reductoisomerase: ilvC.
8. (R)-3-Hydroxy-3-methyl-2-oxopentanoate => (R)-2,3-Dihydroxy-3-methylpentanoate. (R)-2,3-Dihydroxy-3-methylpentanoate + NADP+ <=> (R)-3-Hydroxy-3-methyl-2-oxopentanoate + NADPH + H+ (R05068, EC 1.1.1.86). Catalysed by ketol-acid reductoisomerase: ilvC.
9. (R)-2,3-Dihydroxy-3-methylpentanoate => (S)-3-Methyl-2-oxopentanoic acid. (R)-2,3-Dihydroxy-3-methylpentanoate <=> (S)-3-Methyl-2-oxopentanoic acid + H2O (R05070, EC 4.2.1.9). Catalysed by dihydroxy-acid dehydratase: ilvD.
10. (S)-3-Methyl-2-oxopentanoic acid <=> L-Isoleucine. L-Isoleucine + 2-Oxoglutarate <=> (S)-3-Methyl-2-oxopentanoic acid + L-Glutamate (R02199, EC 2.6.1.42). Catalysed by branched-chain amino acid aminotransferase: QU670_06105.

Citrate cycle, first carbon oxidation, oxaloacetate => 2-oxoglutarate (module M00010, complete in this genome)
1. Oxaloacetate + Acetyl-CoA => Citrate. Citrate + CoA <=> Acetyl-CoA + H2O + Oxaloacetate (R00351, EC 2.3.3.1). Catalysed by citrate synthase: QU670_11635.
2. Citrate => Isocitrate. Citrate <=> cis-Aconitate + H2O (R01325, EC 4.2.1.3). Catalysed by aconitate hydratase: acnA (QU670_07370). Then: Isocitrate <=> cis-Aconitate + H2O (R01900, EC 4.2.1.3). Catalysed by aconitate hydratase: acnA. Alternatively: Citrate <=> Isocitrate (R01324, EC 4.2.1.3). Catalysed by aconitate hydratase: acnA.
3. Isocitrate => 2-Oxoglutarate. Isocitrate + NADP+ <=> Oxalosuccinate + NADPH + H+ (R01899, EC 1.1.1.42). Catalysed by isocitrate dehydrogenase: QU670_10650. Then: Oxalosuccinate <=> 2-Oxoglutarate + CO2 (R00268, EC 1.1.1.42). Catalysed by isocitrate dehydrogenase: QU670_10650. Alternatively: Isocitrate + NADP+ <=> 2-Oxoglutarate + CO2 + NADPH + H+ (R00267, EC 1.1.1.42). Catalysed by isocitrate dehydrogenase: QU670_10650.

Ornithine biosynthesis, glutamate => ornithine (module M00028, complete in this genome)
1. L-Glutamate => N-Acetyl-L-glutamate. Acetyl-CoA + L-Glutamate <=> CoA + N-Acetyl-L-glutamate (R00259, EC 2.3.1.1). Catalysed by amino-acid N-acetyltransferase: QU670_03000; glutamate N-acetyltransferase / amino-acid N-acetyltransferase: argJ (QU670_05995).
2. N-Acetyl-L-glutamate => N-Acetyl-L-glutamate 5-phosphate. ATP + N-Acetyl-L-glutamate <=> ADP + N-Acetyl-L-glutamate 5-phosphate (R02649, EC 2.7.2.8). Catalysed by acetylglutamate kinase: argB (QU670_06000).
3. N-Acetyl-L-glutamate 5-phosphate => N-Acetyl-L-glutamate 5-semialdehyde. N-Acetyl-L-glutamate 5-semialdehyde + Orthophosphate + NADP+ <=> N-Acetyl-L-glutamate 5-phosphate + NADPH + H+ (R03443, EC 1.2.1.38). Catalysed by N-acetyl-gamma-glutamyl-phosphate reductase: argC (QU670_05990).
4. N-Acetyl-L-glutamate 5-semialdehyde => N-Acetylornithine. N-Acetylornithine + 2-Oxoglutarate <=> N-Acetyl-L-glutamate 5-semialdehyde + L-Glutamate (R02283, EC 2.6.1.11). Catalysed by acetylornithine/N-succinyldiaminopimelate aminotransferase: QU670_06005.
5. N-Acetylornithine => L-Ornithine. N-Acetylornithine + L-Glutamate <=> L-Ornithine + N-Acetyl-L-glutamate (R02282, EC 2.3.1.35). Catalysed by glutamate N-acetyltransferase / amino-acid N-acetyltransferase: argJ.

Leucine biosynthesis, 2-oxoisovalerate => 2-oxoisocaproate (module M00432, complete in this genome)
1. 3-Methyl-2-oxobutanoic acid + Acetyl-CoA => alpha-Isopropylmalate. alpha-Isopropylmalate + CoA <=> Acetyl-CoA + 3-Methyl-2-oxobutanoic acid + H2O (R01213, EC 2.3.3.13). Catalysed by 2-isopropylmalate synthase: leuA (QU670_07025).
2. alpha-Isopropylmalate => (2R,3S)-3-Isopropylmalate. alpha-Isopropylmalate <=> 2-Isopropylmaleate + H2O (R03968, EC 4.2.1.33). Catalysed by 3-isopropylmalate/(R)-2-methylmalate dehydratase large subunit: leuC (QU670_06670); 3-isopropylmalate/(R)-2-methylmalate dehydratase small subunit: leuD (QU670_06675). Then: (2R,3S)-3-Isopropylmalate <=> 2-Isopropylmaleate + H2O (R04001, EC 4.2.1.33). Catalysed by 3-isopropylmalate/(R)-2-methylmalate dehydratase large subunit: leuC; 3-isopropylmalate/(R)-2-methylmalate dehydratase small subunit: leuD.
3. (2R,3S)-3-Isopropylmalate => 4-Methyl-2-oxopentanoate. (2R,3S)-3-Isopropylmalate + NAD+ <=> (2S)-2-Isopropyl-3-oxosuccinate + NADH + H+ (R04426, EC 1.1.1.85). Catalysed by 3-isopropylmalate dehydrogenase: QU670_06100. Then: 4-Methyl-2-oxopentanoate + CO2 <=> (2S)-2-Isopropyl-3-oxosuccinate (R01652). Non-enzymatic.

Isoleucine biosynthesis, pyruvate => 2-oxobutanoate (module M00535, partly present)
1. Pyruvate => (R)-2-Methylmalate. Reaction R07399. No gene is listed for this step.
2. (R)-2-Methylmalate => 2-Methylmaleate. (R)-2-Methylmalate <=> 2-Methylmaleate + H2O (R03896, EC 4.2.1.35). Catalysed by 3-isopropylmalate/(R)-2-methylmalate dehydratase large subunit: leuC; 3-isopropylmalate/(R)-2-methylmalate dehydratase small subunit: leuD.
3. 2-Methylmaleate => D-erythro-3-Methylmalate. 2-Methylmaleate + H2O <=> D-erythro-3-Methylmalate (R03898, EC 4.2.1.35). Catalysed by 3-isopropylmalate/(R)-2-methylmalate dehydratase large subunit: leuC; 3-isopropylmalate/(R)-2-methylmalate dehydratase small subunit: leuD.
4. D-erythro-3-Methylmalate => 2-Oxobutanoate. 2-Oxobutanoate + CO2 + NADH + H+ <=> D-erythro-3-Methylmalate + NAD+ (R00994, EC 1.1.1.85). Catalysed by 3-isopropylmalate dehydrogenase: QU670_06100.

Further reactions
* L-Aspartate => 4-Phospho-L-aspartate. ATP + L-Aspartate <=> ADP + 4-Phospho-L-aspartate (R00480, EC 2.7.2.4). Catalysed by aspartate kinase: QU670_13620.
* 4-Phospho-L-aspartate => L-Aspartate 4-semialdehyde. L-Aspartate 4-semialdehyde + Orthophosphate + NADP+ <=> 4-Phospho-L-aspartate + NADPH + H+ (R02291, EC 1.2.1.11). Catalysed by aspartate-semialdehyde dehydrogenase: QU670_13615.
* Links 2-Oxoglutarate + L-Phenylalanine and L-Glutamate + Phenylpyruvate. L-Phenylalanine + 2-Oxoglutarate <=> Phenylpyruvate + L-Glutamate (R00694, EC 2.6.1.1). Catalysed by aspartate aminotransferase: QU670_03295.
* Links 2-Oxoglutarate + L-Tyrosine and L-Glutamate + 3-(4-Hydroxyphenyl)pyruvate. L-Tyrosine + 2-Oxoglutarate <=> 3-(4-Hydroxyphenyl)pyruvate + L-Glutamate (R00734, EC 2.6.1.1). Catalysed by aspartate aminotransferase: QU670_03295.
* 2-Oxoglutarate => Succinyl-CoA. 2-Oxoglutarate + CoA + NAD+ <=> Succinyl-CoA + CO2 + NADH + H+ (R08549, EC 1.2.1.105). Catalysed by dihydrolipoyl dehydrogenase: lpdA (QU670_09145); multifunctional 2-oxoglutarate metabolism enzyme: QU670_10505.
* 2-Oxoadipate => Glutaryl-CoA. 2-Oxoadipate + CoA + NAD+ <=> Glutaryl-CoA + CO2 + NADH + H+ (R01933, EC 1.2.1.-). Catalysed by dihydrolipoyl dehydrogenase: lpdA.
* 2-Oxoadipate <=> L-2-Aminoadipate. L-2-Aminoadipate + 2-Oxoglutarate <=> 2-Oxoadipate + L-Glutamate (R01939, EC 2.6.1.39). Catalysed by 2-aminoadipate transaminase: QU670_00075.
* Pyruvate => Acetyl-CoA. Pyruvate + CoA + NAD+ <=> Acetyl-CoA + CO2 + NADH + H+ (R00209, EC 1.2.1.104). Catalysed by pyruvate dehydrogenase E1 component: aceE (QU670_09360); dihydrolipoyl dehydrogenase: lpdA; pyruvate dehydrogenase E2 component (dihydrolipoyllysine-residue acetyltransferase): sucB (QU670_09150).
* (S)-2-Acetolactate => (R)-Acetoin. (S)-2-Acetolactate <=> (R)-Acetoin + CO2 (R02948, EC 4.1.1.5). Catalysed by acetolactate decarboxylase: budA (QU670_14160).
* 3-Methyl-2-oxobutanoic acid => 2-Methylpropanoyl-CoA. 3-Methyl-2-oxobutanoic acid + CoA + NAD+ <=> 2-Methylpropanoyl-CoA + CO2 + NADH + H+ (R01210, EC 1.2.1.25). Catalysed by dihydrolipoyl dehydrogenase: lpdA.
* 2-Oxobutanoate <=> (S)-2-Aminobutanoate. (S)-2-Aminobutanoate + 2-Oxoglutarate <=> 2-Oxobutanoate + L-Glutamate (R10991, EC 2.6.1.42). Catalysed by branched-chain amino acid aminotransferase: QU670_06105.
* (S)-3-Methyl-2-oxopentanoic acid => (S)-2-Methylbutanoyl-CoA. (S)-3-Methyl-2-oxopentanoic acid + CoA + NAD+ <=> (S)-2-Methylbutanoyl-CoA + CO2 + NADH + H+ (R03171, EC 1.2.1.25). Catalysed by dihydrolipoyl dehydrogenase: lpdA.
* Oxaloacetate <=> L-Aspartate. L-Aspartate + 2-Oxoglutarate <=> Oxaloacetate + L-Glutamate (R00355, EC 2.6.1.1). Catalysed by aspartate aminotransferase: QU670_03295.
* alpha-Isopropylmalate => (2R,3S)-3-Isopropylmalate. (2R,3S)-3-Isopropylmalate <=> alpha-Isopropylmalate (R10170, EC 4.2.1.33). Catalysed by 3-isopropylmalate/(R)-2-methylmalate dehydratase large subunit: leuC; 3-isopropylmalate/(R)-2-methylmalate dehydratase small subunit: leuD.
* (2R,3S)-3-Isopropylmalate => 4-Methyl-2-oxopentanoate. (2R,3S)-3-Isopropylmalate + NAD+ <=> 4-Methyl-2-oxopentanoate + CO2 + NADH + H+ (R10052, EC 1.1.1.85). Catalysed by 3-isopropylmalate dehydrogenase: QU670_06100.
* 4-Methyl-2-oxopentanoate <=> L-Leucine. L-Leucine + 2-Oxoglutarate <=> 4-Methyl-2-oxopentanoate + L-Glutamate (R01090, EC 2.6.1.42). Catalysed by branched-chain amino acid aminotransferase: QU670_06105.
* 4-Methyl-2-oxopentanoate => 3-Methylbutanoyl-CoA. 4-Methyl-2-oxopentanoate + CoA + NAD+ <=> 3-Methylbutanoyl-CoA + CO2 + NADH + H+ (R01651, EC 1.2.1.25). Catalysed by dihydrolipoyl dehydrogenase: lpdA.
* L-Alanine <=> Pyruvate. L-Alanine + Glyoxylate <=> Pyruvate + Glycine (R00369, EC 2.6.1.-). Catalysed by 2-aminoadipate transaminase: QU670_00075.
* 2-(2'-Methylthio)ethylmalic acid <=> 3-(2'-Methylthio)ethylmalic acid (R08620, EC 4.2.1.170). Catalysed by 3-isopropylmalate/(R)-2-methylmalate dehydratase large subunit: leuC.
* Links 2-Oxo-5-methylthiopentanoic acid and Homomethionine. 2-Oxo-5-methylthiopentanoic acid + L-Amino acid <=> Homomethionine + 2-Oxo acid (R08622, EC 2.6.1.-). Catalysed by branched-chain amino acid aminotransferase: QU670_06105.
* 2-(3'-Methylthio)propylmalic acid <=> 3-(3'-Methylthio)propylmalic acid (R08624, EC 4.2.1.170). Catalysed by 3-isopropylmalate/(R)-2-methylmalate dehydratase large subunit: leuC.
* Links 2-Oxo-6-methylthiohexanoic acid and Dihomomethionine. 2-Oxo-6-methylthiohexanoic acid + L-Amino acid <=> Dihomomethionine + 2-Oxo acid (R08626, EC 2.6.1.-). Catalysed by branched-chain amino acid aminotransferase: QU670_06105.
* 2-(4'-Methylthio)butylmalic acid <=> 3-(4'-Methylthio)butylmalic acid (R08628, EC 4.2.1.170). Catalysed by 3-isopropylmalate/(R)-2-methylmalate dehydratase large subunit: leuC.
* 2-(5'-Methylthio)pentylmalic acid <=> 3-(5'-Methylthio)pentylmalic acid (R08634, EC 4.2.1.170). Catalysed by 3-isopropylmalate/(R)-2-methylmalate dehydratase large subunit: leuC.
* 2-(6'-Methylthio)hexylmalic acid <=> 3-(6'-Methylthio)hexylmalic acid (R08641, EC 4.2.1.170). Catalysed by 3-isopropylmalate/(R)-2-methylmalate dehydratase large subunit: leuC.
* 2-(7'-Methylthio)heptylmalic acid <=> 3-(7'-Methylthio)heptylmalic acid (R08645, EC 4.2.1.170). Catalysed by 3-isopropylmalate/(R)-2-methylmalate dehydratase large subunit: leuC.

Modules complete in this genome
* Valine/isoleucine biosynthesis, pyruvate => valine / 2-oxobutanoate => isoleucine (M00019)
* Ornithine biosynthesis, glutamate => ornithine (M00028)
* Citrate cycle, first carbon oxidation, oxaloacetate => 2-oxoglutarate (M00010)
* Citrate cycle, second carbon oxidation, 2-oxoglutarate => oxaloacetate (M00011)
* Leucine biosynthesis, 2-oxoisovalerate => 2-oxoisocaproate (M00432)
* Pyruvate oxidation, pyruvate => acetyl-CoA (M00307)
